Leaf359 (apachecolab/GEM-Generation-Pipeline): Starch and sucrose metabolism
Organism: an organism or community that the file does not name
5 reactions and 2 genes.

reaction | equation | compartment | EC | gene rule | PMID
MAL6PG: Maltose 6  phosphate glucosidase | H_2O + Maltose 6'-phosphate ⇌ D-Glucose 6-phosphate + D-Glucose | cytosol | 3.2.1.122 | - | -
TRE6PS: Alpha,alpha-trehalose-phosphate synthase (UDP-forming) | D-Glucose 6-phosphate + UDPglucose → H+ + Alpha,alpha'-Trehalose 6-phosphate + UDP | cytosol | 2.4.1.15 | - | -
TRE6PH: Trehalose-6-phosphate hydrolase | H_2O + Alpha,alpha'-Trehalose 6-phosphate → D-Glucose 6-phosphate + D-Glucose | cytosol | 3.2.1.122, 3.2.1.93 | WP_056072115.1 | -
MALT: Alpha glucosidase | H_2O + Maltose → 2 D-Glucose | cytosol | 3.2.1.20 | WP_056072115.1 | -
MPL: Maltose phosphorylase | Maltose + Phosphate → Beta D Glucose 1 phosphate + D-Glucose | cytosol | 2.4.1.8 | WP_056072122.1 | -

Genes: WP_056072115.1, WP_056072122.1